One subsystem of SRR9275390.asm1 (Gibbons-Lab/2021_microbiome_course_data), a genome-scale metabolic model of an organism or community that the file does not name: 3 reactions and 2 genes.
The model file names no subsystems; reactions are grouped by the subsystem or pathway that their identifiers have in BiGG, VMH, KEGG or MetaCyc, so a group may be only a fragment of its pathway.

- L-fuculose [extracellular space] + Phosphoenolpyruvate [cytosol] => L-Fuculose 1-phosphate [cytosol] + Pyruvate [cytosol]. FUCpts, no gene assigned.
- Alpha D-glucose [extracellular space] + Phosphoenolpyruvate [cytosol] => Alpha-D-glucose 6 phosphate [cytosol] + Pyruvate [cytosol]. GLCADpts, encoded by k141_16_138.
- Phosphoenolpyruvate [cytosol] + D-Sorbitol [extracellular space] => Pyruvate [cytosol] + D-Sorbitol 6-phosphate [cytosol]. D-sorbitol transport via PEP:Pyr PTS, encoded by k141_17_49. MetaNetX MNXR104290.

Subsystem: PEP-dependent transporter